A KEGG organism pathway
Organism: Streptomyces sp. CCM_MD2014 (Prokaryotes > Bacteria > Actinomycetota > Streptomyces)
Projected from a reference pathway through KEGG orthologs, so not all of it need apply to this organism.

## Reaction sequence 1
(1) Pyruvate + Thiamin diphosphate => 2-(alpha-Hydroxyethyl)thiamine diphosphate. Pyruvate + Thiamin diphosphate <=> 2-(alpha-Hydroxyethyl)thiamine diphosphate + CO2 (R00014, EC 1.2.4.1). Catalysed by pyruvate dehydrogenase E1 component: NI25_28255, NI25_27210.
(2) 2-(alpha-Hydroxyethyl)thiamine diphosphate + Enzyme N6-(lipoyl)lysine <=> [Dihydrolipoyllysine-residue acetyltransferase] S-acetyldihydrolipoyllysine + Thiamin diphosphate (R03270, EC 1.2.4.1). Catalysed by pyruvate dehydrogenase E1 component: NI25_28255, NI25_27210.
(3) [Dihydrolipoyllysine-residue acetyltransferase] S-acetyldihydrolipoyllysine => Acetyl-CoA + Enzyme N6-(dihydrolipoyl)lysine. Acetyl-CoA + Enzyme N6-(dihydrolipoyl)lysine <=> CoA + [Dihydrolipoyllysine-residue acetyltransferase] S-acetyldihydrolipoyllysine (R02569, EC 2.3.1.12). Catalysed by pyruvate dehydrogenase E2 component (dihydrolipoyllysine-residue acetyltransferase): NI25_28265.
- Alternative to steps 1-3: Pyruvate => Acetyl-CoA. Pyruvate + CoA + NAD+ <=> Acetyl-CoA + CO2 + NADH + H+ (R00209, EC 1.2.1.104). Catalysed by pyruvate dehydrogenase E1 component: NI25_28255, NI25_27210; dihydrolipoyl dehydrogenase: NI25_28270; pyruvate dehydrogenase E2 component (dihydrolipoyllysine-residue acetyltransferase): NI25_28265.
(4) Enzyme N6-(dihydrolipoyl)lysine <=> Enzyme N6-(lipoyl)lysine. Enzyme N6-(dihydrolipoyl)lysine + NAD+ <=> Enzyme N6-(lipoyl)lysine + NADH + H+ (R07618, EC 1.8.1.4). Catalysed by dihydrolipoyl dehydrogenase: NI25_28270.

## Reaction sequence 2
(1) Octanoyl-[acp] => [Lipoyl-carrier protein E2]-N6-octanoyl-L-lysine. Octanoyl-[acp] + Lipoyl-carrier protein E2 <=> [Lipoyl-carrier protein E2]-N6-octanoyl-L-lysine + Acyl-carrier protein (R12427, EC 2.3.1.181). Catalysed by lipoyl(octanoyl) transferase: NI25_28210.
(2) [Lipoyl-carrier protein E2]-N6-octanoyl-L-lysine => Enzyme N6-(dihydrolipoyl)lysine. [Lipoyl-carrier protein E2]-N6-octanoyl-L-lysine + [Fe-S] cluster scaffold protein carrying a [4Fe-4S]2+ cluster + 2 S-Adenosyl-L-methionine + 2 Reduced [2Fe-2S] ferredoxin + 8 H+ <=> Enzyme N6-(dihydrolipoyl)lysine + [Fe-S] cluster scaffold protein + 2 Hydrogen sulfide + 4 Fe2+ + 2 L-Methionine + 2 5'-Deoxyadenosine + 2 Oxidized [2Fe-2S] ferredoxin (R12423, EC 2.8.1.8). Catalysed by lipoyl synthase: NI25_28205.
(3) From the substrate of step 1: Octanoyl-[acp] => [Glycine cleavage system H]-N6-octanoyl-L-lysine. Octanoyl-[acp] + Glycine cleavage system H <=> [Glycine cleavage system H]-N6-octanoyl-L-lysine + Acyl-carrier protein (R12428, EC 2.3.1.181). Catalysed by lipoyl(octanoyl) transferase: NI25_28210.
(4) [Glycine cleavage system H]-N6-octanoyl-L-lysine => Dihydrolipoylprotein. [Glycine cleavage system H]-N6-octanoyl-L-lysine + [Fe-S] cluster scaffold protein carrying a [4Fe-4S]2+ cluster + 2 S-Adenosyl-L-methionine + 2 Reduced [2Fe-2S] ferredoxin + 8 H+ <=> Dihydrolipoylprotein + [Fe-S] cluster scaffold protein + 2 Hydrogen sulfide + 4 Fe2+ + 2 L-Methionine + 2 5'-Deoxyadenosine + 2 Oxidized [2Fe-2S] ferredoxin (R12424, EC 2.8.1.8). Catalysed by lipoyl synthase: NI25_28205.

## Reaction sequence 3
(1) Glycine + Lipoylprotein <=> [Protein]-S8-aminomethyldihydrolipoyllysine + CO2 (R03425, EC 1.4.4.2). Catalysed by glycine cleavage system P protein (glycine dehydrogenase): NI25_32315.
(2) [Protein]-S8-aminomethyldihydrolipoyllysine + Tetrahydrofolate <=> Dihydrolipoylprotein + 5,10-Methylenetetrahydrofolate + Ammonia (R04125, EC 2.1.2.10). Catalysed by glycine cleavage system T protein (aminomethyltransferase): NI25_11870.
(3) Dihydrolipoylprotein <=> Lipoylprotein. Dihydrolipoylprotein + NAD+ <=> Lipoylprotein + NADH + H+ (R03815, EC 1.8.1.4). Catalysed by dihydrolipoyl dehydrogenase: NI25_28270.
(4) From the substrate of step 2: Glycine + Tetrahydrofolate => Ammonia + 5,10-Methylenetetrahydrofolate. Glycine + Tetrahydrofolate + NAD+ <=> 5,10-Methylenetetrahydrofolate + Ammonia + CO2 + NADH + H+ (R01221, EC 1.4.1.27). Catalysed by glycine cleavage system P protein (glycine dehydrogenase): NI25_32315; dihydrolipoyl dehydrogenase: NI25_28270; glycine cleavage system T protein (aminomethyltransferase): NI25_11870; glycine cleavage system H protein: NI25_11875.

## Further reactions
- Links Enzyme N6-(dihydrolipoyl)lysine + 2-Methylpropanoyl-CoA and [Dihydrolipoyllysine-residue (2-methylpropanoyl)transferase] S-(2-methylpropanoyl)dihydrolipoyllysine. 2-Methylpropanoyl-CoA + Enzyme N6-(dihydrolipoyl)lysine <=> CoA + [Dihydrolipoyllysine-residue (2-methylpropanoyl)transferase] S-(2-methylpropanoyl)dihydrolipoyllysine (R02662, EC 2.3.1.168). Catalysed by 2-oxoisovalerate dehydrogenase E2 component (dihydrolipoyl transacylase): NI25_18700, NI25_18775.
- Links Enzyme N6-(dihydrolipoyl)lysine + (S)-2-Methylbutanoyl-CoA and [Dihydrolipoyllysine-residue (2-methylpropanoyl)transferase] S-(2-methylbutanoyl)dihydrolipoyllysine. (S)-2-Methylbutanoyl-CoA + Enzyme N6-(dihydrolipoyl)lysine <=> CoA + [Dihydrolipoyllysine-residue (2-methylpropanoyl)transferase] S-(2-methylbutanoyl)dihydrolipoyllysine (R03174, EC 2.3.1.168). Catalysed by 2-oxoisovalerate dehydrogenase E2 component (dihydrolipoyl transacylase): NI25_18700, NI25_18775.
- Links Enzyme N6-(dihydrolipoyl)lysine + 3-Methylbutanoyl-CoA and [Dihydrolipoyllysine-residue (2-methylpropanoyl)transferase] S-(3-methylbutanoyl)dihydrolipoyllysine. 3-Methylbutanoyl-CoA + Enzyme N6-(dihydrolipoyl)lysine <=> CoA + [Dihydrolipoyllysine-residue (2-methylpropanoyl)transferase] S-(3-methylbutanoyl)dihydrolipoyllysine (R04097, EC 2.3.1.168). Catalysed by 2-oxoisovalerate dehydrogenase E2 component (dihydrolipoyl transacylase): NI25_18700, NI25_18775.
- 2-Oxoglutarate + Thiamin diphosphate => 3-Carboxy-1-hydroxypropyl-ThPP. 2-Oxoglutarate + Thiamin diphosphate <=> 3-Carboxy-1-hydroxypropyl-ThPP + CO2 (R00621, EC 1.2.4.2). Catalysed by multifunctional 2-oxoglutarate metabolism enzyme: kgd (NI25_12770).
- 3-Carboxy-1-hydroxypropyl-ThPP + Enzyme N6-(lipoyl)lysine <=> [Dihydrolipoyllysine-residue succinyltransferase] S-succinyldihydrolipoyllysine + Thiamin diphosphate (R03316, EC 1.2.4.2). Catalysed by multifunctional 2-oxoglutarate metabolism enzyme: kgd.
- Links Thiamin diphosphate + 3-Methyl-2-oxobutanoic acid and 2-Methyl-1-hydroxypropyl-ThPP. 3-Methyl-2-oxobutanoic acid + Thiamin diphosphate <=> 2-Methyl-1-hydroxypropyl-ThPP + CO2 (R07599, EC 1.2.4.4). Catalysed by 2-oxoisovalerate dehydrogenase E1 component subunit alpha: NI25_18785, NI25_18710; 2-oxoisovalerate dehydrogenase E1 component subunit beta: NI25_18705, NI25_18780.
- Links 2-Methyl-1-hydroxypropyl-ThPP + Enzyme N6-(lipoyl)lysine and Thiamin diphosphate + [Dihydrolipoyllysine-residue (2-methylpropanoyl)transferase] S-(2-methylpropanoyl)dihydrolipoyllysine. 2-Methyl-1-hydroxypropyl-ThPP + Enzyme N6-(lipoyl)lysine <=> [Dihydrolipoyllysine-residue (2-methylpropanoyl)transferase] S-(2-methylpropanoyl)dihydrolipoyllysine + Thiamin diphosphate (R07600, EC 1.2.4.4). Catalysed by 2-oxoisovalerate dehydrogenase E1 component subunit alpha: NI25_18785, NI25_18710; 2-oxoisovalerate dehydrogenase E1 component subunit beta: NI25_18705, NI25_18780.
- Links Thiamin diphosphate + 4-Methyl-2-oxopentanoate and 3-Methyl-1-hydroxybutyl-ThPP. 4-Methyl-2-oxopentanoate + Thiamin diphosphate <=> 3-Methyl-1-hydroxybutyl-ThPP + CO2 (R07601, EC 1.2.4.4). Catalysed by 2-oxoisovalerate dehydrogenase E1 component subunit alpha: NI25_18785, NI25_18710; 2-oxoisovalerate dehydrogenase E1 component subunit beta: NI25_18705, NI25_18780.
- Links 3-Methyl-1-hydroxybutyl-ThPP + Enzyme N6-(lipoyl)lysine and Thiamin diphosphate + [Dihydrolipoyllysine-residue (2-methylpropanoyl)transferase] S-(3-methylbutanoyl)dihydrolipoyllysine. 3-Methyl-1-hydroxybutyl-ThPP + Enzyme N6-(lipoyl)lysine <=> [Dihydrolipoyllysine-residue (2-methylpropanoyl)transferase] S-(3-methylbutanoyl)dihydrolipoyllysine + Thiamin diphosphate (R07602, EC 1.2.4.4). Catalysed by 2-oxoisovalerate dehydrogenase E1 component subunit alpha: NI25_18785, NI25_18710; 2-oxoisovalerate dehydrogenase E1 component subunit beta: NI25_18705, NI25_18780.
- Links Thiamin diphosphate + (S)-3-Methyl-2-oxopentanoic acid and 2-Methyl-1-hydroxybutyl-ThPP. (S)-3-Methyl-2-oxopentanoic acid + Thiamin diphosphate <=> 2-Methyl-1-hydroxybutyl-ThPP + CO2 (R07603, EC 1.2.4.4). Catalysed by 2-oxoisovalerate dehydrogenase E1 component subunit alpha: NI25_18785, NI25_18710; 2-oxoisovalerate dehydrogenase E1 component subunit beta: NI25_18705, NI25_18780.
- Links 2-Methyl-1-hydroxybutyl-ThPP + Enzyme N6-(lipoyl)lysine and Thiamin diphosphate + [Dihydrolipoyllysine-residue (2-methylpropanoyl)transferase] S-(2-methylbutanoyl)dihydrolipoyllysine. 2-Methyl-1-hydroxybutyl-ThPP + Enzyme N6-(lipoyl)lysine <=> [Dihydrolipoyllysine-residue (2-methylpropanoyl)transferase] S-(2-methylbutanoyl)dihydrolipoyllysine + Thiamin diphosphate (R07604, EC 1.2.4.4). Catalysed by 2-oxoisovalerate dehydrogenase E1 component subunit alpha: NI25_18785, NI25_18710; 2-oxoisovalerate dehydrogenase E1 component subunit beta: NI25_18705, NI25_18780.
- [Dihydrolipoyllysine-residue succinyltransferase] S-succinyldihydrolipoyllysine => Succinyl-CoA + Enzyme N6-(dihydrolipoyl)lysine. Succinyl-CoA + Enzyme N6-(dihydrolipoyl)lysine <=> CoA + [Dihydrolipoyllysine-residue succinyltransferase] S-succinyldihydrolipoyllysine (R02570, EC 2.3.1.61). Catalysed by multifunctional 2-oxoglutarate metabolism enzyme: kgd.
- (R)-Lipoate => Lipoyl-AMP. ATP + (R)-Lipoate <=> Diphosphate + Lipoyl-AMP (R07770, EC 6.3.1.20). Catalysed by lipoate---protein ligase: NI25_06210.
- Octanoic acid => [Lipoyl-carrier protein E2]-N6-octanoyl-L-lysine. ATP + Octanoic acid + Lipoyl-carrier protein E2 <=> [Lipoyl-carrier protein E2]-N6-octanoyl-L-lysine + AMP + Diphosphate (R12429, EC 6.3.1.20). Catalysed by lipoate---protein ligase: NI25_06210.
- (R)-Lipoate => Lipoylprotein. ATP + (R)-Lipoate + Glycine cleavage system H <=> Lipoylprotein + AMP + Diphosphate (R12433, EC 6.3.1.20). Catalysed by lipoate---protein ligase: NI25_06210.
- Dihydrolipoate => Dihydrolipoyl-AMP. ATP + Dihydrolipoate <=> Dihydrolipoyl-AMP + Diphosphate (R12434). Catalysed by lipoate---protein ligase: NI25_06210.
- (R)-Lipoate => Enzyme N6-(lipoyl)lysine. ATP + (R)-Lipoate + Lipoyl-carrier protein E2 <=> Enzyme N6-(lipoyl)lysine + AMP + Diphosphate (R12449, EC 6.3.1.20). Catalysed by lipoate---protein ligase: NI25_06210.

This pathway is Lipoic acid metabolism - Streptomyces sp. CCM_MD2014.
KEGG pathway strd00785
Class: Metabolism > Metabolism of cofactors and vitamins

## Modules complete in this genome
- Glycine cleavage system (M00621)
- Pyruvate oxidation, pyruvate => acetyl-CoA (M00307)
- Lipoic acid biosynthesis, plants and bacteria, octanoyl-ACP => dihydrolipoyl-E2/H (M00881)
